A KEGG organism pathway
Organism: Streptomyces noursei NK660 (Prokaryotes > Bacteria > Actinomycetota > Streptomyces)
Derived from the reference map by orthology, which does not show that the pathway is active here.

Reactions:
  L-Methionine => S-Adenosyl-L-methionine. Orthophosphate + Diphosphate + S-Adenosyl-L-methionine <=> ATP + L-Methionine + H2O (R00177, EC 2.5.1.6). Catalysed by S-adenosylmethionine synthetase: DC74_1931, DC74_7614.
  cis-beta-D-Glucosyl-2-hydroxycinnamate => cis-2-Hydroxycinnamate. cis-beta-D-Glucosyl-2-hydroxycinnamate + H2O <=> cis-2-Hydroxycinnamate + D-Glucose (R04998, EC 3.2.1.21). Catalysed by beta-glucosidase: DC74_6992, DC74_2885; beta-glucosidase: DC74_3064.
  3-Dehydroshikimate => 3,5-Dehydroshikimate. 3-Dehydroshikimate + NADP+ <=> 3,5-Dehydroshikimate + NADPH + H+ (R12885, EC 1.1.1.25). Catalysed by 3-dehydroquinate dehydratase / shikimate dehydrogenase: DC74_1100.

Name of this pathway: Biosynthesis of various plant secondary metabolites - Streptomyces noursei NK660
KEGG pathway salu00999
Class: Metabolism > Biosynthesis of other secondary metabolites
